Pathway: Metabolic pathways - Helicobacter pullorum (part 3 of 4)
KEGG pathway hpul01100
Organism: Helicobacter pullorum (Prokaryotes > Bacteria > Campylobacterota > Helicobacter)
Projected from a reference pathway through KEGG orthologs, so not all of it need apply to this organism.
Only part of this genome's gene assignments is listed here.

## C5 isoprenoid biosynthesis, non-mevalonate pathway (module M00096, partly present)
(6) 2-C-Methyl-D-erythritol 2,4-cyclodiphosphate <=> 1-Hydroxy-2-methyl-2-butenyl 4-diphosphate. 2-C-Methyl-D-erythritol 2,4-cyclodiphosphate + 2 Reduced ferredoxin <=> 1-Hydroxy-2-methyl-2-butenyl 4-diphosphate + H2O + 2 Oxidized ferredoxin (R08689, EC 1.17.7.1). Catalysed by (E)-4-hydroxy-3-methylbut-2-enyl-diphosphate synthase: gcpE (NCTC13154_01410). Alternatively: 1-Hydroxy-2-methyl-2-butenyl 4-diphosphate + H2O + Oxidized flavodoxin <=> 2-C-Methyl-D-erythritol 2,4-cyclodiphosphate + Reduced flavodoxin (R10859, EC 1.17.7.3). Catalysed by (E)-4-hydroxy-3-methylbut-2-enyl-diphosphate synthase: gcpE.
(7) 1-Hydroxy-2-methyl-2-butenyl 4-diphosphate <=> Isopentenyl diphosphate. 1-Hydroxy-2-methyl-2-butenyl 4-diphosphate + 2 Reduced ferredoxin + 2 H+ <=> Isopentenyl diphosphate + 2 Oxidized ferredoxin + H2O (R05884, EC 1.17.7.4). Catalysed by 4-hydroxy-3-methylbut-2-en-1-yl diphosphate reductase: lytB (NCTC13154_00409).
(8) Isopentenyl diphosphate <=> Dimethylallyl diphosphate. Reaction R01123.

## Riboflavin biosynthesis, plants and bacteria, GTP => riboflavin/FMN/FAD (module M00125, partly present)
(1) GTP <=> 2,5-Diamino-6-(5-phospho-D-ribosylamino)pyrimidin-4(3H)-one. GTP + 4 H2O <=> Formate + 2,5-Diamino-6-(5-phospho-D-ribosylamino)pyrimidin-4(3H)-one + 2 Orthophosphate (R00425, EC 3.5.4.25). Catalysed by GTP cyclohydrolase II: ribA_1 (NCTC13154_01337); 3,4-dihydroxy 2-butanone 4-phosphate synthase / GTP cyclohydrolase II: ribBA (NCTC13154_01448).
(2) 2,5-Diamino-6-(5-phospho-D-ribosylamino)pyrimidin-4(3H)-one <=> 5-Amino-6-(5'-phosphoribosylamino)uracil. Reaction R03459.
(3) 5-Amino-6-(5'-phosphoribosylamino)uracil <=> 5-Amino-6-(5'-phospho-D-ribitylamino)uracil. Reaction R03458.
(4) 5-Amino-6-(5'-phospho-D-ribitylamino)uracil <=> 5-Amino-6-(1-D-ribitylamino)uracil. Reaction R07280.
(5) New starting compound: D-Ribulose 5-phosphate <=> L-3,4-Dihydroxybutan-2-one 4-phosphate. D-Ribulose 5-phosphate <=> L-3,4-Dihydroxybutan-2-one 4-phosphate + Formate (R07281, EC 4.1.99.12). Catalysed by 3,4-dihydroxy 2-butanone 4-phosphate synthase / GTP cyclohydrolase II: ribBA.
(6) 5-Amino-6-(1-D-ribitylamino)uracil + L-3,4-Dihydroxybutan-2-one 4-phosphate <=> 6,7-Dimethyl-8-(D-ribityl)lumazine. 5-Amino-6-(1-D-ribitylamino)uracil + L-3,4-Dihydroxybutan-2-one 4-phosphate <=> 6,7-Dimethyl-8-(D-ribityl)lumazine + 2 H2O + Orthophosphate (R04457, EC 2.5.1.78). Catalysed by 6,7-dimethyl-8-ribityllumazine synthase: ribH (NCTC13154_00237).
(7) 6,7-Dimethyl-8-(D-ribityl)lumazine <=> Riboflavin. 2 6,7-Dimethyl-8-(D-ribityl)lumazine <=> Riboflavin + 5-Amino-6-(1-D-ribitylamino)uracil (R00066, EC 2.5.1.9). Catalysed by riboflavin synthase: ribA_2 (NCTC13154_01400).
(8) Riboflavin <=> FMN. ATP + Riboflavin <=> ADP + FMN (R00549, EC 2.7.1.26). Catalysed by riboflavin kinase / FMN adenylyltransferase: ribF (NCTC13154_00930).
(9) FMN <=> FAD. ATP + FMN <=> Diphosphate + FAD (R00161, EC 2.7.7.2). Catalysed by riboflavin kinase / FMN adenylyltransferase: ribF.

## De novo pyrimidine biosynthesis, glutamine (+ PRPP) => UMP (module M00051, partly present)
(1) L-Glutamine <=> Carbamoyl phosphate. 2 ATP + L-Glutamine + HCO3- + H2O <=> 2 ADP + Orthophosphate + L-Glutamate + Carbamoyl phosphate (R00575, EC 6.3.5.5). Catalysed by carbamoyl-phosphate synthase large subunit: carB (NCTC13154_01395); carbamoyl-phosphate synthase small subunit: carA (NCTC13154_01712).
(2) Carbamoyl phosphate <=> N-Carbamoyl-L-aspartate. Carbamoyl phosphate + L-Aspartate <=> Orthophosphate + N-Carbamoyl-L-aspartate (R01397, EC 2.1.3.2). Catalysed by aspartate carbamoyltransferase catalytic subunit: pyrB (NCTC13154_00934).
(3) N-Carbamoyl-L-aspartate <=> (S)-Dihydroorotate. (S)-Dihydroorotate + H2O <=> N-Carbamoyl-L-aspartate (R01993, EC 3.5.2.3). Catalysed by dihydroorotase: pyrC_2 (NCTC13154_00672).
(4) (S)-Dihydroorotate <=> Orotate. (S)-Dihydroorotate + Quinone <=> Orotate + Hydroquinone (R01868, EC 1.3.5.2). Catalysed by dihydroorotate dehydrogenase: pyrD (NCTC13154_00472).
(5) Orotate + 5-Phospho-alpha-D-ribose 1-diphosphate <=> Orotidine 5'-phosphate. Orotidine 5'-phosphate + Diphosphate <=> Orotate + 5-Phospho-alpha-D-ribose 1-diphosphate (R01870, EC 2.4.2.10). Catalysed by orotate phosphoribosyltransferase: pyrE (NCTC13154_01630).
(6) Orotidine 5'-phosphate <=> UMP. Orotidine 5'-phosphate <=> UMP + CO2 (R00965, EC 4.1.1.23). Catalysed by orotidine-5'-phosphate decarboxylase: pyrF (NCTC13154_00235).

## Gluconeogenesis, oxaloacetate => fructose-6P (module M00003, partly present)
(1) Oxaloacetate <=> Phosphoenolpyruvate. Reaction R00431 or R00726 or R00341.
(2) Phosphoenolpyruvate <=> 2-Phospho-D-glycerate. 2-Phospho-D-glycerate <=> Phosphoenolpyruvate + H2O (R00658, EC 4.2.1.11). Catalysed by enolase 1/2/3: eno (NCTC13154_00432).
(3) 2-Phospho-D-glycerate <=> 3-Phospho-D-glycerate (R01518, EC 5.4.2.12). Catalysed by 2,3-bisphosphoglycerate-independent phosphoglycerate mutase: pgm (NCTC13154_00611).
(4) 3-Phospho-D-glycerate <=> 3-Phospho-D-glyceroyl phosphate. Reaction R01512 (pgk), as in step 2 of module M00165.
(5) 3-Phospho-D-glyceroyl phosphate <=> D-Glyceraldehyde 3-phosphate. Reaction R01061 or R01063.
(6) D-Glyceraldehyde 3-phosphate <=> Glycerone phosphate. Reaction R01015 (tpiA), as in step 4 of module M00165.
(7) Glycerone phosphate + D-Glyceraldehyde 3-phosphate <=> D-Fructose 1,6-bisphosphate. Reaction R01068 (fba), as in step 5 of module M00165.
(8) D-Fructose 1,6-bisphosphate <=> D-Fructose 6-phosphate. Reaction R00762 (fbp), as in step 6 of module M00165.

## PreQ1 biosynthesis, GTP => 7-Aminomethyl-7-deazaguanine (module M00988, partly present)
(1) GTP <=> Formamidopyrimidine nucleoside triphosphate. GTP + H2O <=> Formamidopyrimidine nucleoside triphosphate (R00428, EC 3.5.4.16). Catalysed by GTP cyclohydrolase IA: folE (NCTC13154_00964).
(2) Formamidopyrimidine nucleoside triphosphate <=> 2,5-Diaminopyrimidine nucleoside triphosphate. Formamidopyrimidine nucleoside triphosphate + H2O <=> 2,5-Diaminopyrimidine nucleoside triphosphate + Formate (R05046, EC 3.5.4.16). Catalysed by GTP cyclohydrolase IA: folE.
(3) 2,5-Diaminopyrimidine nucleoside triphosphate <=> 2,5-Diamino-6-(5'-triphosphoryl-3',4'-trihydroxy-2'-oxopentyl)-amino-4-oxopyrimidine (R05048, EC 3.5.4.16). Catalysed by GTP cyclohydrolase IA: folE.
(4) 2,5-Diamino-6-(5'-triphosphoryl-3',4'-trihydroxy-2'-oxopentyl)-amino-4-oxopyrimidine <=> 7,8-Dihydroneopterin 3'-triphosphate. 7,8-Dihydroneopterin 3'-triphosphate + H2O <=> 2,5-Diamino-6-(5'-triphosphoryl-3',4'-trihydroxy-2'-oxopentyl)-amino-4-oxopyrimidine (R04639, EC 3.5.4.16). Catalysed by GTP cyclohydrolase IA: folE.
(5) 7,8-Dihydroneopterin 3'-triphosphate <=> 6-Carboxy-5,6,7,8-tetrahydropterin. Reaction R09959.
(6) 6-Carboxy-5,6,7,8-tetrahydropterin <=> 7-Carboxy-7-carbaguanine. Reaction R10002.
(7) 7-Carboxy-7-carbaguanine <=> 7-Cyano-7-carbaguanine. 2 ATP + Ammonia + 7-Carboxy-7-carbaguanine <=> 2 AMP + 2 Diphosphate + 7-Cyano-7-carbaguanine (R09978, EC 6.3.4.20). Catalysed by 7-cyano-7-deazaguanine synthase: queC (NCTC13154_00154).
(8) 7-Cyano-7-carbaguanine <=> 7-Aminomethyl-7-carbaguanine. 7-Aminomethyl-7-carbaguanine + 2 NADP+ <=> 7-Cyano-7-carbaguanine + 2 NADPH + 2 H+ (R07605, EC 1.7.1.13). Catalysed by 7-cyano-7-deazaguanine reductase: queF (NCTC13154_00020).

## NAD biosynthesis, aspartate => quinolinate => NAD (module M00115, partly present)
(1) L-Aspartate <=> Iminoaspartate. L-Aspartate + Oxygen <=> Iminoaspartate + Hydrogen peroxide (R00481, EC 1.4.3.16). Catalysed by L-aspartate oxidase: nadB (NCTC13154_00730).
(2) Iminoaspartate <=> Quinolinate. Quinolinate + 2 H2O + Orthophosphate <=> Iminoaspartate + Glycerone phosphate (R04292, EC 2.5.1.72). Catalysed by quinolinate synthase: nadA (NCTC13154_00492).
(3) Quinolinate <=> Nicotinate D-ribonucleotide. Nicotinate D-ribonucleotide + Diphosphate + CO2 <=> Quinolinate + 5-Phospho-alpha-D-ribose 1-diphosphate (R03348, EC 2.4.2.19). Catalysed by nicotinate-nucleotide pyrophosphorylase (carboxylating): nadC (NCTC13154_00493).
(4) Nicotinate D-ribonucleotide <=> Deamino-NAD+. Reaction R03005.
(5) Deamino-NAD+ <=> NAD+. ATP + Deamino-NAD+ + Ammonia <=> AMP + Diphosphate + NAD+ (R00189, EC 6.3.1.5). Catalysed by NAD+ synthase: nadE (NCTC13154_01265).

## Pantothenate biosynthesis, valine/L-aspartate => pantothenate (module M00119, partly present)
(1) L-Valine <=> 3-Methyl-2-oxobutanoic acid. Reaction R01214 (ilvE), as in step 5 of module M00019.
(2) 3-Methyl-2-oxobutanoic acid <=> 2-Dehydropantoate. 5,10-Methylenetetrahydrofolate + 3-Methyl-2-oxobutanoic acid + H2O <=> Tetrahydrofolate + 2-Dehydropantoate (R01226, EC 2.1.2.11). Catalysed by 3-methyl-2-oxobutanoate hydroxymethyltransferase: panB (NCTC13154_01222).
(3) 2-Dehydropantoate <=> (R)-Pantoate. Reaction R02472.
(4) New starting compound: L-Aspartate <=> beta-Alanine. L-Aspartate <=> beta-Alanine + CO2 (R00489, EC 4.1.1.11). Catalysed by aspartate 1-decarboxylase: panD (NCTC13154_01026).
(5) (R)-Pantoate + beta-Alanine <=> Pantothenate. ATP + (R)-Pantoate + beta-Alanine <=> AMP + Diphosphate + Pantothenate (R02473, EC 6.3.2.1). Catalysed by pantoate--beta-alanine ligase: panC (NCTC13154_00302).

## Molybdenum cofactor biosynthesis, GTP => molybdenum cofactor (module M00880, partly present)
(1) GTP <=> (8S)-3',8-Cyclo-7,8-dihydroguanosine 5'-triphosphate. GTP + S-Adenosyl-L-methionine + Reduced acceptor <=> (8S)-3',8-Cyclo-7,8-dihydroguanosine 5'-triphosphate + 5'-Deoxyadenosine + L-Methionine + Acceptor (R09394, EC 4.1.99.22). Catalysed by GTP 3',8-cyclase: moaA_1 (NCTC13154_00142).
(2) (8S)-3',8-Cyclo-7,8-dihydroguanosine 5'-triphosphate <=> Precursor Z. (8S)-3',8-Cyclo-7,8-dihydroguanosine 5'-triphosphate + H2O <=> Precursor Z + Diphosphate (R11372, EC 4.6.1.17). Catalysed by cyclic pyranopterin monophosphate synthase: moaC (NCTC13154_00797).
(3) Precursor Z <=> Molybdopterin. Precursor Z + 2 Thiocarboxy-[sulfur-carrier protein] <=> Molybdopterin + 2 Sulfur-carrier protein (R09395, EC 2.8.1.12). Catalysed by molybdopterin synthase catalytic subunit: moaE (NCTC13154_00994).
(4) Molybdopterin <=> Adenylated molybdopterin. ATP + Molybdopterin <=> Diphosphate + Adenylated molybdopterin (R09726, EC 2.7.7.75). Catalysed by molybdopterin adenylyltransferase: mogA (NCTC13154_00996).
(5) Adenylated molybdopterin <=> Molybdoenzyme molybdenum cofactor. Reaction R09735.

## CMP-Pse5Ac7Ac biosynthesis, UDP-GlcNAc => CMP-Pse5Ac7Ac (module M01007, partly present)
(1) UDP-N-acetyl-alpha-D-glucosamine <=> UDP-2-acetamido-2,6-dideoxy-beta-L-arabino-hexos-4-ulose. UDP-N-acetyl-alpha-D-glucosamine <=> UDP-2-acetamido-2,6-dideoxy-beta-L-arabino-hexos-4-ulose + H2O (R09697, EC 4.2.1.115). Catalysed by UDP-N-acetylglucosamine 4,6-dehydratase: flaA1_2 (NCTC13154_00176).
(2) UDP-2-acetamido-2,6-dideoxy-beta-L-arabino-hexos-4-ulose <=> UDP-4-amino-4,6-dideoxy-N-acetyl-beta-L-altrosamine. Reaction R09825.
(3) UDP-4-amino-4,6-dideoxy-N-acetyl-beta-L-altrosamine <=> UDP-2,4-bis(acetamido)-2,4,6-trideoxy-beta-L-altropyranose. UDP-4-amino-4,6-dideoxy-N-acetyl-beta-L-altrosamine + Acetyl-CoA <=> UDP-2,4-bis(acetamido)-2,4,6-trideoxy-beta-L-altropyranose + CoA (R09842, EC 2.3.1.202). Catalysed by UDP-4-amino-4,6-dideoxy-N-acetyl-beta-L-altrosamine N-acetyltransferase: flaG1_flmH (NCTC13154_01210).
(4) UDP-2,4-bis(acetamido)-2,4,6-trideoxy-beta-L-altropyranose <=> 2,4-Bis(acetamido)-2,4,6-trideoxy-beta-L-altropyranose. Reaction R09834.
(5) 2,4-Bis(acetamido)-2,4,6-trideoxy-beta-L-altropyranose <=> Pseudaminic acid. 2,4-Bis(acetamido)-2,4,6-trideoxy-beta-L-altropyranose + Phosphoenolpyruvate + H2O <=> Pseudaminic acid + Orthophosphate (R09841, EC 2.5.1.97). Catalysed by pseudaminic acid synthase: spsE (NCTC13154_00281).
(6) Pseudaminic acid <=> CMP-pseudaminic acid. Pseudaminic acid + CTP <=> CMP-pseudaminic acid + Diphosphate (R09843, EC 2.7.7.81). Catalysed by pseudaminic acid cytidylyltransferase: neuA (NCTC13154_00178).

## Tyrosine biosynthesis, chorismate => HPP => tyrosine (module M00025, partly present)
(1) Chorismate <=> Prephenate (R01715, EC 5.4.99.5). Catalysed by chorismate mutase / prephenate dehydratase: pheA (NCTC13154_00714).
(2) Prephenate <=> 3-(4-Hydroxyphenyl)pyruvate. Prephenate + NAD+ <=> 3-(4-Hydroxyphenyl)pyruvate + CO2 + NADH + H+ (R01728, EC 1.3.1.12). Catalysed by prephenate dehydrogenase: tyrA (NCTC13154_01533).
(3) 3-(4-Hydroxyphenyl)pyruvate <=> L-Tyrosine. L-Tyrosine + 2-Oxoglutarate <=> 3-(4-Hydroxyphenyl)pyruvate + L-Glutamate (R00734, EC 2.6.1.1, 2.6.1.9). Catalysed by aspartate aminotransferase: NCTC13154_00696; histidinol-phosphate aminotransferase: hisC.

## C1-unit interconversion, prokaryotes (module M00140, partly present)
(1) Tetrahydrofolate <=> 5,10-Methylenetetrahydrofolate. 5,10-Methylenetetrahydrofolate + Glycine + H2O <=> Tetrahydrofolate + L-Serine (R00945, EC 2.1.2.1). Catalysed by glycine hydroxymethyltransferase: glyA (NCTC13154_01060).
(2) 5,10-Methylenetetrahydrofolate <=> 5,10-Methenyltetrahydrofolate. 5,10-Methylenetetrahydrofolate + NADP+ <=> 5,10-Methenyltetrahydrofolate + NADPH (R01220, EC 1.5.1.5). Catalysed by methylenetetrahydrofolate dehydrogenase (NADP+) / methenyltetrahydrofolate cyclohydrolase: folD (NCTC13154_01677).
(3) 5,10-Methenyltetrahydrofolate <=> 10-Formyltetrahydrofolate. 5,10-Methenyltetrahydrofolate + H2O <=> 10-Formyltetrahydrofolate + H+ (R01655, EC 3.5.4.9). Catalysed by methylenetetrahydrofolate dehydrogenase (NADP+) / methenyltetrahydrofolate cyclohydrolase: folD.
(4) 10-Formyltetrahydrofolate <=> Tetrahydrofolate. Reaction R00943.

## Coenzyme A biosynthesis, pantothenate => CoA (module M00120, partly present)
(1) Pantothenate <=> D-4'-Phosphopantothenate. ATP + Pantothenate <=> ADP + D-4'-Phosphopantothenate (R03018, EC 2.7.1.33). Catalysed by type III pantothenate kinase: coaX (NCTC13154_00356).
(2) D-4'-Phosphopantothenate <=> (R)-4'-Phosphopantothenoyl-L-cysteine. Reaction R04230 or R04231.
(3) (R)-4'-Phosphopantothenoyl-L-cysteine <=> Pantetheine 4'-phosphate. Reaction R03269.
(4) Pantetheine 4'-phosphate <=> Dephospho-CoA. ATP + Pantetheine 4'-phosphate <=> Diphosphate + Dephospho-CoA (R03035, EC 2.7.7.3). Catalysed by pantetheine-phosphate adenylyltransferase: kdtB (NCTC13154_00671).
(5) Dephospho-CoA <=> CoA. ATP + Dephospho-CoA <=> ADP + CoA (R00130, EC 2.7.1.24). Catalysed by dephospho-CoA kinase: coaE (NCTC13154_00443).

## Isoleucine biosynthesis, pyruvate => 2-oxobutanoate (module M00535, partly present)
(1) Pyruvate <=> (R)-2-Methylmalate. Reaction R07399.
(2) (R)-2-Methylmalate <=> 2-Methylmaleate. (R)-2-Methylmalate <=> 2-Methylmaleate + H2O (R03896, EC 4.2.1.35). Catalysed by 3-isopropylmalate/(R)-2-methylmalate dehydratase large subunit: dmdA; 3-isopropylmalate/(R)-2-methylmalate dehydratase small subunit: leuD.
(3) 2-Methylmaleate <=> D-erythro-3-Methylmalate. 2-Methylmaleate + H2O <=> D-erythro-3-Methylmalate (R03898, EC 4.2.1.35). Catalysed by 3-isopropylmalate/(R)-2-methylmalate dehydratase large subunit: dmdA; 3-isopropylmalate/(R)-2-methylmalate dehydratase small subunit: leuD.
(4) D-erythro-3-Methylmalate <=> 2-Oxobutanoate. 2-Oxobutanoate + CO2 + NADH + H+ <=> D-erythro-3-Methylmalate + NAD+ (R00994, EC 1.1.1.85). Catalysed by 3-isopropylmalate dehydrogenase: leuB.

## GDP-DDmanHep biosynthesis, sedoheptulose-7P => GDP-DDmanHep (module M01028, partly present)
(1) Sedoheptulose 7-phosphate <=> D-glycero-alpha-D-manno-Heptose 7-phosphate (R09769, EC 5.3.1.28). Catalysed by D-sedoheptulose 7-phosphate isomerase: gmhA_1, gmhA_2.
(2) D-glycero-alpha-D-manno-Heptose 7-phosphate <=> D-glycero-alpha-D-manno-Heptose 1,7-bisphosphate. Reaction R09770.
(3) D-glycero-alpha-D-manno-Heptose 1,7-bisphosphate <=> D-glycero-alpha-D-manno-Heptose 1-phosphate. D-glycero-alpha-D-manno-Heptose 1,7-bisphosphate + H2O <=> D-glycero-alpha-D-manno-Heptose 1-phosphate + Orthophosphate (R09771, EC 3.1.3.83). Catalysed by D-glycero-D-manno-heptose 1,7-bisphosphate phosphatase: gmhB.
(4) D-glycero-alpha-D-manno-Heptose 1-phosphate <=> GDP-D-glycero-alpha-D-manno-heptose. D-glycero-alpha-D-manno-Heptose 1-phosphate + GTP <=> GDP-D-glycero-alpha-D-manno-heptose + Diphosphate (R09772, EC 2.7.7.71). Catalysed by D-glycero-alpha-D-manno-heptose 1-phosphate guanylyltransferase: rmlA1 (NCTC13154_01557).

## Serine biosynthesis, glycerate-3P => serine (module M00020, partly present)
(1) 3-Phospho-D-glycerate <=> 3-Phosphonooxypyruvate. 3-Phospho-D-glycerate + NAD+ <=> 3-Phosphonooxypyruvate + NADH + H+ (R01513, EC 1.1.1.95). Catalysed by D-3-phosphoglycerate dehydrogenase / 2-oxoglutarate reductase: serA (NCTC13154_00412).
(2) 3-Phosphonooxypyruvate <=> O-Phospho-L-serine. Reaction R04173.
(3) O-Phospho-L-serine <=> L-Serine. O-Phospho-L-serine + H2O <=> L-Serine + Orthophosphate (R00582, EC 3.1.3.3). Catalysed by phosphoserine phosphatase: serB (NCTC13154_00781).

## C10-C20 isoprenoid biosynthesis, bacteria (module M00364, partly present)
(1) Dimethylallyl diphosphate + Isopentenyl diphosphate <=> Geranyl diphosphate. Dimethylallyl diphosphate + Isopentenyl diphosphate <=> Diphosphate + Geranyl diphosphate (R01658, EC 2.5.1.1). Catalysed by farnesyl diphosphate synthase: ispA (NCTC13154_01029).
(2) Geranyl diphosphate + Isopentenyl diphosphate <=> trans,trans-Farnesyl diphosphate. Geranyl diphosphate + Isopentenyl diphosphate <=> Diphosphate + trans,trans-Farnesyl diphosphate (R02003, EC 2.5.1.10). Catalysed by farnesyl diphosphate synthase: ispA.
(3) trans,trans-Farnesyl diphosphate + Isopentenyl diphosphate <=> Geranylgeranyl diphosphate. Reaction R02061.

## Methionine degradation (module M00035, partly present)
(1) L-Methionine <=> S-Adenosyl-L-methionine. Orthophosphate + Diphosphate + S-Adenosyl-L-methionine <=> ATP + L-Methionine + H2O (R00177, EC 2.5.1.6). Catalysed by S-adenosylmethionine synthetase: metK (NCTC13154_01614).
(2) S-Adenosyl-L-methionine <=> S-Adenosyl-L-homocysteine. S-Adenosyl-L-methionine + DNA cytosine <=> S-Adenosyl-L-homocysteine + 5-Methylcytosine in DNA (R04858, EC 2.1.1.37). Catalysed by DNA (cytosine-5)-methyltransferase 1: hpaIIM (NCTC13154_00898), haeIIIM (NCTC13154_01653).
(3) S-Adenosyl-L-homocysteine <=> L-Homocysteine. Reaction R00192.
(4) L-Serine + L-Homocysteine <=> L-Cystathionine. Reaction R01290.

## UDP-Glc biosynthesis, Glc => UDP-Glc (module M00549, partly present)
(1) alpha-D-Glucose <=> alpha-D-Glucose 6-phosphate. Reaction R01786 or R02189.
(2) alpha-D-Glucose 6-phosphate <=> D-Glucose 1-phosphate. D-Glucose 1-phosphate <=> alpha-D-Glucose 6-phosphate (R00959, EC 5.4.2.2). Catalysed by phosphomannomutase / phosphoglucomutase: glmM_1 (NCTC13154_00673).
(3) D-Glucose 1-phosphate <=> UDP-glucose. UTP + D-Glucose 1-phosphate <=> Diphosphate + UDP-glucose (R00289, EC 2.7.7.9). Catalysed by UTP--glucose-1-phosphate uridylyltransferase: gtaB_2 (NCTC13154_01440).

## UDP-BacNAc4NAc biosynthesis, UDP-GlcNAc => UDP-BacNAc4NAc (module M01010, partly present)
(1) UDP-N-acetyl-alpha-D-glucosamine <=> UDP-2-acetamido-4-dehydro-2,6-dideoxyglucose. UDP-N-acetyl-alpha-D-glucosamine <=> UDP-2-acetamido-4-dehydro-2,6-dideoxyglucose + H2O (R10266, EC 4.2.1.135). Catalysed by UDP-N-acetylglucosamine 4,6-dehydratase: flaA1_1 (NCTC13154_00067).
(2) UDP-2-acetamido-4-dehydro-2,6-dideoxyglucose <=> UDP-2-acetamido-4-amino-2,4,6-trideoxy-alpha-D-glucose. UDP-2-acetamido-4-amino-2,4,6-trideoxy-alpha-D-glucose + 2-Oxoglutarate <=> UDP-2-acetamido-4-dehydro-2,6-dideoxyglucose + L-Glutamate (R04529, EC 2.6.1.34). Catalysed by UDP-N-acetylbacillosamine transaminase: btrR (NCTC13154_00066).
(3) UDP-2-acetamido-4-amino-2,4,6-trideoxy-alpha-D-glucose <=> UDP-N,N'-diacetylbacillosamine. Reaction R10099.

## GDP-D-Rha biosynthesis, GDP-Man => GDP-D-Rha (module M01018, partly present)
(1) GDP-mannose <=> GDP-4-dehydro-6-deoxy-D-mannose. Reaction R00888.
(2) GDP-4-dehydro-6-deoxy-D-mannose <=> GDP-6-deoxy-D-mannose. GDP-6-deoxy-D-mannose + NAD+ <=> GDP-4-dehydro-6-deoxy-D-mannose + NADH + H+ (R03397, EC 1.1.1.281). Catalysed by GDP-4-dehydro-6-deoxy-D-mannose reductase: gmd (NCTC13154_01560). Alternatively: GDP-6-deoxy-D-mannose + NADP+ <=> GDP-4-dehydro-6-deoxy-D-mannose + NADPH + H+ (R03399, EC 1.1.1.281). Catalysed by GDP-4-dehydro-6-deoxy-D-mannose reductase: gmd.

## Further reactions
3-Oxopropanoate <=> 3-Hydroxypropanoate. 3-Hydroxypropanoate + NADP+ <=> 3-Oxopropanoate + NADPH + H+ (R09289, EC 1.1.1.-). Catalysed by 3-hydroxy acid dehydrogenase / malonic semialdehyde reductase: ydfG (NCTC13154_01144).
2-Oxoglutarate <=> L-Glutamate. L-Glutamate + NADP+ + H2O <=> 2-Oxoglutarate + Ammonia + NADPH + H+ (R00248, EC 1.4.1.4). Catalysed by glutamate dehydrogenase (NADP+): gdhA (NCTC13154_01181).
6-(Hydroxymethyl)-7,8-dihydropterin <=> Dihydropteroate. 6-(Hydroxymethyl)-7,8-dihydropterin + 4-Aminobenzoate <=> Dihydropteroate + H2O (R03066, EC 2.5.1.15). Catalysed by dihydropteroate synthase: folP (NCTC13154_01006).
6-Hydroxymethyl-7,8-dihydropterin diphosphate <=> Dihydropteroate. 6-Hydroxymethyl-7,8-dihydropterin diphosphate + 4-Aminobenzoate <=> Diphosphate + Dihydropteroate (R03067, EC 2.5.1.15). Catalysed by dihydropteroate synthase: folP.
Dihydropteroate <=> Dihydrofolate. ATP + Dihydropteroate + L-Glutamate <=> ADP + Orthophosphate + Dihydrofolate (R02237, EC 6.3.2.12, 6.3.2.17). Catalysed by dihydrofolate synthase / folylpolyglutamate synthase: folC (NCTC13154_00814).
5'-Methylthioadenosine <=> 5-Methylthio-D-ribose. 5'-Methylthioadenosine + H2O <=> Adenine + 5-Methylthio-D-ribose (R01401, EC 3.2.2.9). Catalysed by adenosylhomocysteine/aminodeoxyfutalosine nucleosidase: mtnN (NCTC13154_00121).
trans-Anhydromevalonate 5-phosphate <=> Isopentenyl phosphate. trans-Anhydromevalonate 5-phosphate <=> Isopentenyl phosphate + CO2 (R12895, EC 4.1.1.126). Catalysed by flavin prenyltransferase: pad1 (NCTC13154_01301).
2-Phosphoglycolate <=> Glycolate. 2-Phosphoglycolate + H2O <=> Glycolate + Orthophosphate (R01334, EC 3.1.3.18). Catalysed by phosphoglycolate phosphatase: ppaX (NCTC13154_01463).
Glycolate + Oxygen <=> Glyoxylate + Hydrogen peroxide (R00475, EC 1.1.3.15). Catalysed by glycolate dehydrogenase FAD-linked subunit: glcD (NCTC13154_01282); glycolate dehydrogenase iron-sulfur subunit: lutA_2 (NCTC13154_01085).
1-Deoxy-D-xylulose 5-phosphate + Iminoglycine + Thiocarboxy-[sulfur-carrier protein] <=> 2-[(2R,5Z)-2-Carboxy-4-methylthiazol-5(2H)-ylidene]ethyl phosphate. 1-Deoxy-D-xylulose 5-phosphate + Iminoglycine + Thiocarboxy-[sulfur-carrier protein] <=> 2-[(2R,5Z)-2-Carboxy-4-methylthiazol-5(2H)-ylidene]ethyl phosphate + Sulfur-carrier protein + 2 H2O (R10247, EC 2.8.1.10). Catalysed by thiazole synthase: thiG (NCTC13154_01350).
Aminoimidazole ribotide <=> 4-Amino-2-methyl-5-(phosphooxymethyl)pyrimidine. Aminoimidazole ribotide + S-Adenosyl-L-methionine <=> 4-Amino-2-methyl-5-(phosphooxymethyl)pyrimidine + 5'-Deoxyadenosine + L-Methionine + Formate + CO (R03472, EC 4.1.99.17). Catalysed by phosphomethylpyrimidine synthase: thiC (NCTC13154_01175).
Demethylmenaquinol <=> Menaquinol. Demethylmenaquinol + S-Adenosyl-L-methionine <=> Menaquinol + S-Adenosyl-L-homocysteine (R09736, EC 2.1.1.163). Catalysed by demethylmenaquinone methyltransferase / 2-methoxy-6-polyprenyl-1,4-benzoquinol methylase: ubiE (NCTC13154_00735).
4-Hydroxybenzoate + all-trans-Polyprenyl diphosphate <=> 4-Hydroxy-3-polyprenylbenzoate. all-trans-Polyprenyl diphosphate + 4-Hydroxybenzoate <=> 4-Hydroxy-3-polyprenylbenzoate + Diphosphate (R05000, EC 2.5.1.39). Catalysed by 4-hydroxybenzoate polyprenyltransferase: ubiA (NCTC13154_01359).
4-Hydroxy-3-polyprenylbenzoate <=> 2-Polyprenylphenol. 2-Polyprenylphenol + CO2 <=> 4-Hydroxy-3-polyprenylbenzoate (R04985, EC 4.1.1.98). Catalysed by 4-hydroxy-3-polyprenylbenzoate decarboxylase: yigC (NCTC13154_00819); flavin prenyltransferase: pad1.
2-Methoxy-6-all-trans-polyprenyl-1,4-benzoquinol <=> 5-Methoxy-2-methyl-3-(all-trans-polyprenyl)benzene-1,4-diol. S-Adenosyl-L-methionine + 2-Methoxy-6-all-trans-polyprenyl-1,4-benzoquinol <=> S-Adenosyl-L-homocysteine + 5-Methoxy-2-methyl-3-(all-trans-polyprenyl)benzene-1,4-diol (R09737, EC 2.1.1.201). Catalysed by demethylmenaquinone methyltransferase / 2-methoxy-6-polyprenyl-1,4-benzoquinol methylase: ubiE.
Coproporphyrin III <=> Fe-coproporphyrin III. Fe-coproporphyrin III + 2 H+ <=> Coproporphyrin III + Fe2+ (R11329, EC 4.99.1.9). Catalysed by protoporphyrin/coproporphyrin ferrochelatase: hemH.
(Z)-But-2-ene-1,2,3-tricarboxylate <=> (2S,3R)-3-Hydroxybutane-1,2,3-tricarboxylate. (2S,3R)-3-Hydroxybutane-1,2,3-tricarboxylate <=> (Z)-But-2-ene-1,2,3-tricarboxylate + H2O (R04425, EC 4.2.1.99). Catalysed by aconitate hydratase 2 / 2-methylisocitrate dehydratase: acnB.
L-Leucine <=> 4-Methyl-2-oxopentanoate. L-Leucine + 2-Oxoglutarate <=> 4-Methyl-2-oxopentanoate + L-Glutamate (R01090, EC 2.6.1.42). Catalysed by branched-chain amino acid aminotransferase: ilvE.
D-Mannose 6-phosphate <=> D-Mannose 1-phosphate (R01818, EC 5.4.2.8). Catalysed by phosphomannomutase / phosphoglucomutase: glmM_1.
Oxaloacetate <=> L-Aspartate. L-Aspartate + 2-Oxoglutarate <=> Oxaloacetate + L-Glutamate (R00355, EC 2.6.1.1). Catalysed by aspartate aminotransferase: NCTC13154_00696.
Anthraniloyl-CoA <=> 2-Methylquinolin-4-ol. Anthraniloyl-CoA + 2 Malonyl-CoA <=> 2-Methylquinolin-4-ol + 3 CO2 + 3 CoA (R12049, EC 2.3.1.-). Catalysed by acyl carrier protein: acpP (NCTC13154_00097).
Indoleglycerol phosphate <=> Indole. Indoleglycerol phosphate <=> Indole + D-Glyceraldehyde 3-phosphate (R02340, EC 4.2.1.20). Catalysed by tryptophan synthase beta chain: trpB_1 (NCTC13154_00464), trpB_2 (NCTC13154_00627).
O-Phospho-4-hydroxy-L-threonine <=> 2-Amino-3-oxo-4-phosphonooxybutyrate. O-Phospho-4-hydroxy-L-threonine + NAD+ <=> 2-Amino-3-oxo-4-phosphonooxybutyrate + NADH + H+ (R05681, EC 1.1.1.262). Catalysed by 4-hydroxythreonine-4-phosphate dehydrogenase: pdxA (NCTC13154_00628).
2-Amino-3-oxo-4-phosphonooxybutyrate <=> 3-Amino-2-oxopropyl phosphate. 2-Amino-3-oxo-4-phosphonooxybutyrate <=> 3-Amino-2-oxopropyl phosphate + CO2 (R07406, EC 1.1.1.262). Catalysed by 4-hydroxythreonine-4-phosphate dehydrogenase: pdxA.
3-Amino-2-oxopropyl phosphate <=> Pyridoxine phosphate. 3-Amino-2-oxopropyl phosphate + 1-Deoxy-D-xylulose 5-phosphate <=> Pyridoxine phosphate + Orthophosphate + 2 H2O (R05838, EC 2.6.99.2). Catalysed by pyridoxine 5-phosphate synthase: pdxJ (NCTC13154_01644).
IMP <=> Inosine. IMP + H2O <=> Inosine + Orthophosphate (R01126, EC 3.1.3.5). Catalysed by 5'/3'-nucleotidase: surE (NCTC13154_01030).
AMP <=> Adenosine. AMP + H2O <=> Adenosine + Orthophosphate (R00183, EC 3.1.3.5). Catalysed by 5'/3'-nucleotidase: surE.
L-Threonine <=> 2-Oxobutanoate. L-Threonine <=> 2-Oxobutanoate + Ammonia (R00996, EC 4.3.1.19). Catalysed by threonine dehydratase: cysK (NCTC13154_01374).
S-Adenosyl-L-homocysteine <=> S-Ribosyl-L-homocysteine. S-Adenosyl-L-homocysteine + H2O <=> S-Ribosyl-L-homocysteine + Adenine (R00194, EC 3.2.2.9). Catalysed by adenosylhomocysteine/aminodeoxyfutalosine nucleosidase: mtnN.
S-Ribosyl-L-homocysteine <=> L-Homocysteine. S-Ribosyl-L-homocysteine <=> (S)-4,5-Dihydroxypentane-2,3-dione + L-Homocysteine (R01291, EC 4.4.1.21). Catalysed by S-ribosylhomocysteine lyase: ygaG (NCTC13154_00586).
Chorismate <=> 3-[(1-Carboxyvinyl)oxy]benzoate. Chorismate <=> 3-[(1-Carboxyvinyl)oxy]benzoate + H2O (R10666, EC 4.2.1.151). Catalysed by chorismate dehydratase: NCTC13154_01611.
Ammonia <=> L-Glutamine. ATP + L-Glutamate + Ammonia <=> ADP + Orthophosphate + L-Glutamine (R00253, EC 6.3.1.2). Catalysed by glutamine synthetase: glnA (NCTC13154_00100).
Chorismate <=> Anthranilate. Chorismate + Ammonia <=> Anthranilate + Pyruvate + H2O (R00985, EC 4.1.3.27). Catalysed by anthranilate synthase/phosphoribosyltransferase: trpD (NCTC13154_00461).
Chorismate <=> Anthranilate. Chorismate + L-Glutamine <=> Anthranilate + Pyruvate + L-Glutamate (R00986, EC 4.1.3.27). Catalysed by anthranilate synthase/phosphoribosyltransferase: trpD.
Anthranilate <=> N-(5-Phospho-D-ribosyl)anthranilate. N-(5-Phospho-D-ribosyl)anthranilate + Diphosphate <=> Anthranilate + 5-Phospho-alpha-D-ribose 1-diphosphate (R01073, EC 2.4.2.18). Catalysed by anthranilate synthase/phosphoribosyltransferase: trpD.
Indoleglycerol phosphate <=> L-Tryptophan. L-Serine + Indoleglycerol phosphate <=> L-Tryptophan + D-Glyceraldehyde 3-phosphate + H2O (R02722, EC 4.2.1.20). Catalysed by tryptophan synthase beta chain: trpB_1, trpB_2.
(2R)-3-Sulfolactate <=> 3-Sulfopyruvate. (2R)-3-Sulfolactate + NAD+ <=> 3-Sulfopyruvate + NADH + H+ (R07136, EC 1.1.1.37). Catalysed by malate dehydrogenase: mdh.
L-Arginine <=> L-Ornithine + Urea. L-Arginine + H2O <=> L-Ornithine + Urea (R00551, EC 3.5.3.1). Catalysed by arginase: rocF (NCTC13154_00082).
1-Dephospho-KDO2-lipid A <=> 1-PEtN-KDO2-lipid A. Phosphatidylethanolamine + 1-Dephospho-KDO2-lipid A <=> Diacylglycerol + 1-PEtN-KDO2-lipid A (R12202, EC 2.7.8.43). Catalysed by lipid A ethanolaminephosphotransferase: hopA_1 (NCTC13154_00143).
6-Amino-6-deoxyfutalosine <=> Dehypoxanthine futalosine. 6-Amino-6-deoxyfutalosine + H2O <=> Dehypoxanthine futalosine + Adenine (R10668, EC 3.2.2.30). Catalysed by adenosylhomocysteine/aminodeoxyfutalosine nucleosidase: mtnN.
L-Serine <=> Pyruvate. L-Serine <=> Pyruvate + Ammonia (R00220, EC 4.3.1.17, 4.3.1.19). Catalysed by L-serine dehydratase: sdaA (NCTC13154_01709); threonine dehydratase: cysK.
8-Amino-7-(carboxyamino)nonanoate <=> Dethiobiotin. 8-Amino-7-(carboxyamino)nonanoate + ATP <=> Dethiobiotin + ADP + Orthophosphate (R12934, EC 6.3.3.3). Catalysed by dethiobiotin synthetase: bioD.
L-Arginine <=> Agmatine. L-Arginine <=> Agmatine + CO2 (R00566, EC 4.1.1.19). Catalysed by arginine decarboxylase: speA (NCTC13154_00190).
(S)-Malate <=> Pyruvate + CO2. (S)-Malate + NADP+ <=> Pyruvate + CO2 + NADPH + H+ (R00216, EC 1.1.1.40). Catalysed by malate dehydrogenase (oxaloacetate-decarboxylating)(NADP+): maeB (NCTC13154_01254).
UDP-alpha-D-galactose <=> UDP-glucose. UDP-glucose <=> UDP-alpha-D-galactose (R00291, EC 5.1.3.2). Catalysed by UDP-glucose 4-epimerase: galE (NCTC13154_01577).
dTDP-4-oxo-6-deoxy-D-glucose <=> dTDP-4-dehydro-beta-L-rhamnose (R06514, EC 5.1.3.13). Catalysed by dTDP-4-dehydrorhamnose 3,5-epimerase: rfbC (NCTC13154_01562).
(S)-1-Pyrroline-5-carboxylate <=> L-Proline. L-Proline + NAD+ <=> (S)-1-Pyrroline-5-carboxylate + NADH + H+ (R01248, EC 1.5.1.2). Catalysed by pyrroline-5-carboxylate reductase: proC.
GMP <=> Guanosine. GMP + H2O <=> Guanosine + Orthophosphate (R01227, EC 3.1.3.5). Catalysed by 5'/3'-nucleotidase: surE.
UDP-N-acetyl-D-galactosamine <=> UDP-N-acetyl-D-galactosaminuronic acid. UDP-N-acetyl-D-galactosamine + 2 NAD+ + H2O <=> UDP-N-acetyl-D-galactosaminuronic acid + 2 NADH + 2 H+ (R06894, EC 1.1.1.-). Catalysed by UDP-N-acetyl-D-glucosamine/UDP-N-acetyl-D-galactosamine dehydrogenase: tuaD.
Prephenate <=> Phenylpyruvate. Prephenate <=> Phenylpyruvate + H2O + CO2 (R01373, EC 4.2.1.51). Catalysed by chorismate mutase / prephenate dehydratase: pheA.
Phenylpyruvate <=> L-Phenylalanine. L-Phenylalanine + 2-Oxoglutarate <=> Phenylpyruvate + L-Glutamate (R00694, EC 2.6.1.1, 2.6.1.9). Catalysed by aspartate aminotransferase: NCTC13154_00696; histidinol-phosphate aminotransferase: hisC.
L-Arogenate <=> L-Phenylalanine. L-Arogenate <=> L-Phenylalanine + H2O + CO2 (R00691, EC 4.2.1.51). Catalysed by chorismate mutase / prephenate dehydratase: pheA.
D-Glucose 1-phosphate <=> D-Glucose 6-phosphate (R08639, EC 5.4.2.2). Catalysed by phosphomannomutase / phosphoglucomutase: glmM_1.
